Starch and sucrose metabolism in Geobacillus stearothermophilus ATCC 7953
Subsystem of AGORA 1.03 Geobacillus stearothermophilus ATCC 7953, a genome-scale metabolic model of Geobacillus stearothermophilus ATCC 7953. It holds 24 reactions and 13 genes.

reaction | equation | compartment | EC | gene rule | PMID
AMY1e: Alpha-Amylase, Extracellular (Strch1 -> Strch2) | 8 H2O + starch, structure 1 (1,6-{7[1,4-Glc], 4[1,4-Glc]}) -> 8 D-glucose + starch, structure 2 (1,6-{2[1,4-Glc], [1,4-Glc]}) | extracellular space | - | - | -
O16G2e: Oligo-1, 6-Glucosidase (Strch2 ->Strch3), Extracellular | H2O + starch, structure 2 (1,6-{2[1,4-Glc], [1,4-Glc]}) -> D-glucose + Maltose | extracellular space | - | - | -
AMY2e: Alpha-Amylase, Extracellular (Glygn2 -> Glygn4) | glycogen, structure 2 (glycogenin-1,6-{7[1,4-Glc], 4[1,4-Glc]}) + 8 H2O -> 8 D-glucose + glycogen, structure 4 (glycogenin-1,6-{2[1,4-Glc], [1,4-Glc]}) | extracellular space | - | - | -
O16G1e: Oligo-1, 6-Glucosidase (Glygn4 -> Glygn5), Extracellular | glycogen, structure 4 (glycogenin-1,6-{2[1,4-Glc], [1,4-Glc]}) + H2O -> D-glucose + glycogen, structure 5 (glycogenin-2[1,4-Glc]) | extracellular space | - | - | -
GAMYe: Glucoamylase, Extracellular (Glygn5 -> Malt) | glycogen, structure 5 (glycogenin-2[1,4-Glc]) + H2O -> Tyr-194 of apo-glycogenin protein (primer for glycogen synthesis) + Maltose | extracellular space | - | - | -
BGLA: 1,4-beta-D-Glucan glucohydrolase | cellobiose + H2O -> 2 D-glucose | cytosol | 3.2.1.21, 3.2.1.74 | g.241233.CDS.2736 | -
MADGBG: beta-glucosidase (methyl-alpha-D-glucoside) | H2O + alpha-Methyl-D-glucoside <-> D-glucose + methanol | cytosol | - | g.241233.CDS.2736 | -
MBDGBG: beta-glucosidase | H2O + beta-Methylglucoside <-> D-glucose + methanol | cytosol | - | g.241233.CDS.2736 | -
BGLAr: 1,4-beta-D-Glucan glucohydrolase, reversible | cellobiose + H2O <-> 2 beta D-glucose | cytosol | - | g.241233.CDS.2736 | -
DEXTRINASE: Maltodextrin glucosidase (dextrin) | Dextrin + 5 H2O -> 6 D-glucose | cytosol | - | g.241233.CDS.2009 | -
FFSD: beta-fructofuranosidase | H2O + Sucrose 6-phosphate -> D-Fructose + D-Glucose 6-phosphate | cytosol | 3.2.1.26 | - | -
GLCP: glycogen phosphorylase | Glycogen + phosphate -> D-Glucose 1-phosphate | cytosol | - | g.241233.CDS.1733 | -
G16BPS: 3 phospho D glyceroyl phosphate alpha D glucose 1 phosphate 6 phosphotransferase | 3-Phospho-D-glyceroyl phosphate + D-Glucose 1-phosphate <-> 3-Phospho-D-glycerate + Alpha-D-Glucose 1,6-bisphosphate | cytosol | - | g.241233.CDS.343 | -
ISOMALT: Isomaltose 6-alpha-D-glucanohydrolase | H2O + Isomaltose, Brachiose -> 2 D-glucose | cytosol | - | g.241233.CDS.2009 | -
MALT6PH: maltose-6-phosphate hydrolase | H2O + Maltose 6-phosphate -> D-Glucose 6-phosphate + D-glucose | cytosol | - | g.241233.CDS.611 | -
MLTG5: Maltodextrin glucosidase (maltoheptaose) | H2O + maltoheptaose -> D-glucose + Maltohexaose | cytosol | 3.2.1.20 | g.241233.CDS.2009 | -
MLTG4: Maltodextrin glucosidase (maltohexaose) | H2O + Maltohexaose -> D-glucose + maltopentaose | cytosol | 3.2.1.20 | g.241233.CDS.2009 | -
MLTG3: Maltodextrin glucosidase (maltopentaose) | H2O + maltopentaose -> D-glucose + Maltotetraose | cytosol | 3.2.1.20, 3.2.1.74 | g.241233.CDS.2009 | -
MLTG2: Maltodextrin glucosidase (maltotetraose) | H2O + Maltotetraose -> D-glucose + maltotriose | cytosol | - | g.241233.CDS.2009 | -
MLTG1: Maltodextrin Glucosidase (Maltotriose) | H2O + maltotriose -> D-glucose + Maltose | cytosol | 3.2.1.20 | g.241233.CDS.2009 | -
MALT: Alpha-Glucosidase | H2O + Maltose -> 2 D-glucose | cytosol | 3.2.1.20 | g.241233.CDS.2009 or g.241233.CDS.213 or (g.241233.CDS.1634 or g.241233.CDS.1558) or g.241233.CDS.2023 | -
MALTATr: maltose O-acetyltransferase | Acetyl-CoA + Maltose <-> Acetyl-maltose + CoA | cytosol | 2.3.1.79 | g.241233.CDS.2156 | -
MTI: maltose trehalose isomerase | Trehalose <-> Maltose | cytosol | 5.4.99.16 | g.241233.CDS.3115 or g.241233.CDS.2213 | -
TRE6PH: trehalose-6-phosphate hydrolase | H2O + alpha,alpha-Trehalose 6-phosphate -> D-Glucose 6-phosphate + D-glucose | cytosol | 3.2.1.122, 3.2.1.93 | g.241233.CDS.578 | -